Glutamate metabolism in Bifidobacterium angulatum DSM 20098
Subsystem of AGORA2 Bifidobacterium angulatum DSM 20098, a genome-scale metabolic model of Bifidobacterium angulatum DSM 20098, version 2.01. It holds 8 reactions and 12 genes.

1. glutamate racemase (GLUR), EC 5.1.1.3
   D-Glutamate <-> L-glutamate  (cytosol)
   Genes: 518635.7.406.peg

2. L-Alanine Transaminase (ALATA_L), EC 2.6.1.2
   2-Oxoglutarate + L-alanine <-> L-glutamate + Pyruvate  (cytosol)
   Genes: 518635.7.774.peg

3. Glutamine Synthetase (GLNS), EC 6.3.1.2
   ATP + L-glutamate + Ammonium -> ADP + L-glutamine + H+ + phosphate  (cytosol)
   Genes: 518635.7.1142_18.peg or 518635.7.515_18.peg

4. L-Glutamate:NADP+ oxidoreductase (transaminating) (GLUOX), EC 1.4.1.13
   2 L-glutamate + NADP+ <-> 2-Oxoglutarate + L-glutamine + H+ + NADPH  (cytosol)
   Genes: 518635.5.peg.932 and 518635.5.peg.933 and 518635.5.peg.934

5. glutamate dehydrogenase (NADP) (GLUDy), EC 1.4.1.4
   L-glutamate + H2O + NADP+ <-> 2-Oxoglutarate + H+ + NADPH + Ammonium  (cytosol)
   Genes: 518635.7.208_8.peg

6. glutamate synthase (NADH2) (GLUSx), EC 1.4.1.13
   2-Oxoglutarate + L-glutamine + H+ + NADH -> 2 L-glutamate + NAD+  (cytosol)
   Genes: 518635.7.813_1.peg or 518635.7.814_1.peg or 518635.7.815_2.peg

7. Glutamate Decarboxylase (GLUDC), EC 4.1.1.15
   L-glutamate + H+ -> 4-Aminobutanoate + CO2  (cytosol)
   Genes: 518635.5.peg.618

8. glutamate synthase (NADPH) (GLUSy), EC 1.4.1.13
   2-Oxoglutarate + L-glutamine + H+ + NADPH -> 2 L-glutamate + NADP+  (cytosol)
   Genes: 518635.5.peg.932 and 518635.5.peg.933 and 518635.5.peg.934

Genes: 518635.7.774.peg, 518635.7.1142_18.peg, 518635.7.515_18.peg, 518635.5.peg.618, 518635.7.208_8.peg, 518635.5.peg.932, 518635.5.peg.933, 518635.5.peg.934, 518635.7.406.peg, 518635.7.813_1.peg, 518635.7.814_1.peg, 518635.7.815_2.peg